Pathway: O-Antigen nucleotide sugar biosynthesis - Desulfurococcus amylolyticus DSM 16532
KEGG pathway dfd00541
Organism: Desulfurococcus amylolyticus DSM 16532 (Prokaryotes > Archaea > Thermoproteota > Desulfurococcus)
Genes are placed on KEGG's reference pathway by orthology. The organism may not use every step.
Class: Metabolism > Glycan biosynthesis and metabolism

## Reactions
  D-Glucose 1-phosphate => dTDP-glucose. dTTP + D-Glucose 1-phosphate <=> Diphosphate + dTDP-glucose (R02328, EC 2.7.7.24). Catalysed by UDP-N-acetylglucosamine diphosphorylase / glucose-1-phosphate thymidylyltransferase / UDP-N-acetylgalactosamine diphosphorylase / glucosamine-1-phosphate N-acetyltransferase / galactosamine-1-phosphate N-acetyltransferase: Desfe_1429.
  D-Mannose 1-phosphate <=> GDP-mannose. GTP + D-Mannose 1-phosphate <=> Diphosphate + GDP-mannose (R00885, EC 2.7.7.13). Catalysed by mannose-1-phosphate guanylyltransferase: Desfe_0189, Desfe_0962.
  N-Acetyl-alpha-D-glucosamine 1-phosphate => UDP-N-acetyl-alpha-D-glucosamine. UTP + N-Acetyl-alpha-D-glucosamine 1-phosphate <=> Diphosphate + UDP-N-acetyl-alpha-D-glucosamine (R00416, EC 2.7.7.23). Catalysed by UDP-N-acetylglucosamine diphosphorylase / glucose-1-phosphate thymidylyltransferase / UDP-N-acetylgalactosamine diphosphorylase / glucosamine-1-phosphate N-acetyltransferase / galactosamine-1-phosphate N-acetyltransferase: Desfe_1429.
